One subsystem of 1720300.0 (lanl/friendlyNets), a genome-scale metabolic model of Mediterraneibacter massiliensis: 5 reactions and 7 genes.
The model file names no subsystems; reactions are grouped by the subsystem or pathway that their identifiers have in BiGG, VMH, KEGG or MetaCyc, so a group may be only a fragment of its pathway.

1. glycerol:NAD+ 2-oxidoreductase, EC 1.1.1.6
   NAD + Glycerol <-> Glycerone + NADH + H+  (cytosol)
   Genes: WP_059066478.1

2. ATP:glycerone phosphotransferase, EC 2.7.1.29
   ATP + Glycerone -> ADP + H+ + Glycerone-phosphate  (cytosol)
   Genes: WP_242866646.1 or WP_059070152.1

3. ATP:glycerol 3-phosphotransferase, EC 2.7.1.30
   ATP + Glycerol -> ADP + H+ + Glycerol-3-phosphate  (cytosol)
   Genes: WP_059066231.1

4. Glycerol:NAD+ oxidoreductase, EC 1.1.1.-, 1.1.1.1, 1.1.1.21
   NAD + Glycerol <-> NADH + H+ + D-Glyceraldehyde  (cytosol)
   Genes: WP_059067954.1 or WP_059067451.1

5. D-Glyceraldehyde:NAD+ oxidoreductase, EC 1.2.1.3
   H2O + NAD + D-Glyceraldehyde -> NADH + 2 H+ + Glycerate  (cytosol)
   Genes: WP_059066517.1

Genes: WP_059066478.1, WP_059066231.1, WP_059067954.1, WP_059067451.1, WP_242866646.1, WP_059070152.1, WP_059066517.1

Subsystem: Glycerolipid metabolism